A KEGG organism pathway
Organism: Stutzerimonas balearica (Prokaryotes > Bacteria > other Gammaproteobacteria > Stutzerimonas)
The steps and any description are KEGG's general ones. This genome's genes are matched to them by orthology.

[Reaction sequence 1]
1) Nitrate => Nitrite. Nitrite + Acceptor + H2O <=> Nitrate + Reduced acceptor (R00798, EC 1.7.99.-). Catalysed by nitrate reductase / nitrite oxidoreductase, alpha subunit: narZ (CL52_03700); nitrate reductase / nitrite oxidoreductase, beta subunit: narH (CL52_03705); assimilatory nitrate reductase catalytic subunit: CL52_11380; nitrate reductase gamma subunit: CL52_03715; nitrate reductase (cytochrome): CL52_06560; nitrate reductase (cytochrome), electron transfer subunit: CL52_06555.
Alternative to step 1: Nitrate => Nitrite. 2 Ferrocytochrome + Nitrate <=> 2 Ferricytochrome + Nitrite + H2O (R03071, EC 1.9.6.1). Catalysed by nitrate reductase (cytochrome): CL52_06560.
2) Nitrite => Nitric oxide. Nitric oxide + H2O + Ferricytochrome c <=> Nitrite + Ferrocytochrome c + H+ (R00783, EC 1.7.2.1). Catalysed by nitrite reductase (NO-forming) / hydroxylamine reductase: CL52_16885. Alternatively: Nitric oxide + H2O + Oxidized azurin <=> Nitrite + Reduced azurin + H+ (R00785, EC 1.7.2.1). Catalysed by nitrite reductase (NO-forming) / hydroxylamine reductase: CL52_16885.
3) Nitric oxide => Nitrous oxide. 2 Nitric oxide + 2 Ferrocytochrome c + 2 H+ <=> Nitrous oxide + 2 Ferricytochrome c + H2O (R00294, EC 1.7.2.5). Catalysed by nitric oxide reductase subunit C: CL52_04380, CL52_08825; nitric oxide reductase subunit B: CL52_04385, CL52_08830.
4) Nitrous oxide => Nitrogen. Nitrogen + 2 Ferricytochrome c + H2O <=> Nitrous oxide + 2 Ferrocytochrome c + 2 H+ (R02804, EC 1.7.2.4). Catalysed by nitrous-oxide reductase: CL52_16975.

[Reaction sequence 2]
1) Nitrate => Nitrite. Reaction R00798 (narZ, narH, CL52_11380, CL52_03715, CL52_06560, CL52_06555), as in step 1 of reaction sequence 1. Alternatively: Nitrate + Hydroquinone <=> Nitrite + Quinone + H2O (R09497, EC 1.7.5.1). Catalysed by nitrate reductase / nitrite oxidoreductase, alpha subunit: narZ; nitrate reductase / nitrite oxidoreductase, beta subunit: narH; nitrate reductase gamma subunit: CL52_03715. Alternatively: Reaction R03071 (CL52_06560), as in the alternative to step 1 of reaction sequence 1.
2) Nitrite => Ammonia. Ammonia + 3 NAD+ + 2 H2O <=> Nitrite + 3 NADH + 3 H+ (R00787, EC 1.7.1.15, 1.7.1.4). Catalysed by nitrite reductase (NADH) large subunit: CL52_09970; nitrite reductase (NADH) small subunit: CL52_09975; nitrite reductase [NAD(P)H] large subunit: CL52_11375.

Name of this pathway: Nitrogen cycle - Stutzerimonas balearica
KEGG pathway pbm01310
Class: Pathway map

[Modules complete in this genome]
Denitrification, nitrate => nitrogen (M00529)
Dissimilatory nitrate reduction, nitrate => ammonia (M00530)
